Pathway: Peptidoglycan biosynthesis - Haemophilus influenzae 723
KEGG pathway hix00550
Organism: Haemophilus influenzae 723 (Prokaryotes > Bacteria > other Gammaproteobacteria > Haemophilus)
Projected from a reference pathway through KEGG orthologs, so not all of it need apply to this organism.
Class: Metabolism > Glycan biosynthesis and metabolism

Reactions:
UDP-N-acetyl-alpha-D-glucosamine => UDP-N-acetyl-3-(1-carboxyvinyl)-D-glucosamine. Phosphoenolpyruvate + UDP-N-acetyl-alpha-D-glucosamine <=> UDP-N-acetyl-3-(1-carboxyvinyl)-D-glucosamine + Orthophosphate (R00660, EC 2.5.1.7). Catalysed by UDP-N-acetylglucosamine 1-carboxyvinyltransferase: murA (NTHI723_00558).
UDP-N-acetyl-3-(1-carboxyvinyl)-D-glucosamine => UDP-N-acetylmuramate. UDP-N-acetylmuramate + NAD+ <=> UDP-N-acetyl-3-(1-carboxyvinyl)-D-glucosamine + NADH + H+ (R03191, EC 1.3.1.98). Catalysed by UDP-N-acetylmuramate dehydrogenase: murB (NTHI723_01429).
UDP-N-acetylmuramate => UDP-N-acetylmuramoyl-L-alanine. ATP + UDP-N-acetylmuramate + L-Alanine <=> ADP + Orthophosphate + UDP-N-acetylmuramoyl-L-alanine (R03193, EC 6.3.2.8). Catalysed by UDP-N-acetylmuramate--alanine ligase: murC (NTHI723_00505).
UDP-N-acetylmuramoyl-L-alanine => UDP-N-acetylmuramoyl-L-alanyl-D-glutamate. ATP + UDP-N-acetylmuramoyl-L-alanine + D-Glutamate <=> ADP + Orthophosphate + UDP-N-acetylmuramoyl-L-alanyl-D-glutamate (R02783, EC 6.3.2.9). Catalysed by UDP-N-acetylmuramoylalanine--D-glutamate ligase: murD (NTHI723_00508).
UDP-N-acetylmuramoyl-L-alanyl-gamma-D-glutamyl-L-lysine + D-Alanyl-D-alanine => UDPMurNAc(oyl-L-Ala-D-gamma-Glu-L-Lys-D-Ala-D-Ala). ATP + UDP-N-acetylmuramoyl-L-alanyl-gamma-D-glutamyl-L-lysine + D-Alanyl-D-alanine <=> ADP + Orthophosphate + UDPMurNAc(oyl-L-Ala-D-gamma-Glu-L-Lys-D-Ala-D-Ala) (R04573, EC 6.3.2.10). Catalysed by UDP-N-acetylmuramoyl-tripeptide--D-alanyl-D-alanine ligase: murF (NTHI723_00510).
UDPMurNAc(oyl-L-Ala-D-gamma-Glu-L-Lys-D-Ala-D-Ala) + di-trans,poly-cis-Undecaprenyl phosphate => MurAc(oyl-L-Ala-D-gamma-Glu-L-Lys-D-Ala-D-Ala)-diphospho-undecaprenol. UDPMurNAc(oyl-L-Ala-D-gamma-Glu-L-Lys-D-Ala-D-Ala) + di-trans,poly-cis-Undecaprenyl phosphate <=> UMP + MurAc(oyl-L-Ala-D-gamma-Glu-L-Lys-D-Ala-D-Ala)-diphospho-undecaprenol (R05629, EC 2.7.8.13). Catalysed by phospho-N-acetylmuramoyl-pentapeptide-transferase: mraY (NTHI723_00509).
MurAc(oyl-L-Ala-D-gamma-Glu-L-Lys-D-Ala-D-Ala)-diphospho-undecaprenol => Undecaprenyl-diphospho-N-acetylmuramoyl-(N-acetylglucosamine)-L-alanyl-gamma-D-glutamyl-L-lysyl-D-alanyl-D-alanine. MurAc(oyl-L-Ala-D-gamma-Glu-L-Lys-D-Ala-D-Ala)-diphospho-undecaprenol + UDP-N-acetyl-alpha-D-glucosamine <=> Undecaprenyl-diphospho-N-acetylmuramoyl-(N-acetylglucosamine)-L-alanyl-gamma-D-glutamyl-L-lysyl-D-alanyl-D-alanine + UDP (R05662, EC 2.4.1.227). Catalysed by UDP-N-acetylglucosamine--N-acetylmuramyl-(pentapeptide) pyrophosphoryl-undecaprenol N-acetylglucosamine transferase: murG (NTHI723_00506).
UDP-N-acetylmuramoyl-L-alanyl-D-glutamate => UDP-N-acetylmuramoyl-L-alanyl-gamma-D-glutamyl-meso-2,6-diaminopimelate. ATP + UDP-N-acetylmuramoyl-L-alanyl-D-glutamate + meso-2,6-Diaminoheptanedioate <=> ADP + Orthophosphate + UDP-N-acetylmuramoyl-L-alanyl-gamma-D-glutamyl-meso-2,6-diaminopimelate (R02788, EC 6.3.2.13). Catalysed by UDP-N-acetylmuramoyl-L-alanyl-D-glutamate--2,6-diaminopimelate ligase: murE (NTHI723_00511).
UDP-N-acetylmuramoyl-L-alanyl-gamma-D-glutamyl-meso-2,6-diaminopimelate + D-Alanyl-D-alanine => UDP-N-acetylmuramoyl-L-alanyl-D-glutamyl-6-carboxy-L-lysyl-D-alanyl-D-alanine. ATP + UDP-N-acetylmuramoyl-L-alanyl-gamma-D-glutamyl-meso-2,6-diaminopimelate + D-Alanyl-D-alanine <=> ADP + Orthophosphate + UDP-N-acetylmuramoyl-L-alanyl-D-glutamyl-6-carboxy-L-lysyl-D-alanyl-D-alanine (R04617, EC 6.3.2.10). Catalysed by UDP-N-acetylmuramoyl-tripeptide--D-alanyl-D-alanine ligase: murF.
UDP-N-acetylmuramoyl-L-alanyl-D-glutamyl-6-carboxy-L-lysyl-D-alanyl-D-alanine + di-trans,poly-cis-Undecaprenyl phosphate => Undecaprenyl-diphospho-N-acetylmuramoyl-L-alanyl-D-glutamyl-meso-2,6-diaminopimeloyl-D-alanyl-D-alanine. UDP-N-acetylmuramoyl-L-alanyl-D-glutamyl-6-carboxy-L-lysyl-D-alanyl-D-alanine + di-trans,poly-cis-Undecaprenyl phosphate <=> UMP + Undecaprenyl-diphospho-N-acetylmuramoyl-L-alanyl-D-glutamyl-meso-2,6-diaminopimeloyl-D-alanyl-D-alanine (R05630, EC 2.7.8.13). Catalysed by phospho-N-acetylmuramoyl-pentapeptide-transferase: mraY.
Undecaprenyl-diphospho-N-acetylmuramoyl-L-alanyl-D-glutamyl-meso-2,6-diaminopimeloyl-D-alanyl-D-alanine => Undecaprenyl-diphospho-N-acetylmuramoyl-(N-acetylglucosamine)-L-alanyl-D-glutamyl-meso-2,6-diaminopimeloyl-D-alanyl-D-alanine. Undecaprenyl-diphospho-N-acetylmuramoyl-L-alanyl-D-glutamyl-meso-2,6-diaminopimeloyl-D-alanyl-D-alanine + UDP-N-acetyl-alpha-D-glucosamine <=> Undecaprenyl-diphospho-N-acetylmuramoyl-(N-acetylglucosamine)-L-alanyl-D-glutamyl-meso-2,6-diaminopimeloyl-D-alanyl-D-alanine + UDP (R05032, EC 2.4.1.227). Catalysed by UDP-N-acetylglucosamine--N-acetylmuramyl-(pentapeptide) pyrophosphoryl-undecaprenol N-acetylglucosamine transferase: murG.
UDP-N-acetyl-3-(1-carboxyvinyl)-D-glucosamine => UDP-N-acetylmuramate. UDP-N-acetylmuramate + NADP+ <=> UDP-N-acetyl-3-(1-carboxyvinyl)-D-glucosamine + NADPH + H+ (R03192, EC 1.3.1.98). Catalysed by UDP-N-acetylmuramate dehydrogenase: murB.
D-Alanine <=> D-Alanyl-D-alanine. ATP + 2 D-Alanine <=> ADP + Orthophosphate + D-Alanyl-D-alanine (R01150, EC 6.3.2.4). Catalysed by D-alanine-D-alanine ligase: ddlB (NTHI723_00504).
trans,trans-Farnesyl diphosphate => di-trans,poly-cis-Undecaprenyl diphosphate. trans,trans-Farnesyl diphosphate + 8 Isopentenyl diphosphate <=> di-trans,poly-cis-Undecaprenyl diphosphate + 8 Diphosphate (R06447, EC 2.5.1.31). Catalysed by undecaprenyl diphosphate synthase: uppS (NTHI723_00696).

Other genes on the map:
pbpD (NTHI723_00777): Penicillin-binding protein 4 precursor [K03814; EC 2.4.99.28]
mrcA (NTHI723_01249): Penicillin-binding protein A [K05366; EC 2.4.99.28, 3.4.16.4]
mrcB (NTHI723_01742): Murein polymerase [K05365; EC 2.4.99.28, 3.4.16.4]
ftsW (NTHI723_00507): Cell division protein FtsW [K03588; EC 2.4.99.28]
mrdB (NTHI723_01686): Rod shape-determining protein RodA [K05837; EC 2.4.99.28]
pbpA (NTHI723_01685): Penicillin-binding protein A [K05515; EC 3.4.16.4]
ftsI (NTHI723_00512): Peptidoglycan synthase FtsI precursor [K03587; EC 3.4.16.4]
dacA (NTHI723_01688): D-alanyl-D-alanine carboxypeptidase dacA precursor [K07258; EC 3.4.16.4]
dacB (NTHI723_00088): D-alanyl-D-alanine carboxypeptidase dacB precursor [K07259; EC 3.4.16.4, 3.4.21.-]
